One subsystem of 837.134 (emmamglass/reconstructor), a genome-scale metabolic model of Porphyromonas gingivalis: 12 reactions and 17 genes.
The model file names no subsystems; reactions are grouped by the subsystem or pathway that their identifiers have in BiGG, VMH, KEGG or MetaCyc, so a group may be only a fragment of its pathway.
Identifiers like pth:PTH_2281 are KEGG genes, often of other species, which seem to stand in for this genome's matching genes.

1. chitobiose N-acetylglucosaminohydrolase, EC 3.2.1.52
   Chitobiose + H2O ⇌ 2 N-Acetyl-beta-D-glucosamine  (cytosol)
   Genes: pth:PTH_2281 or pgi:PG_0043 or gdj:Gdia_1396 or ecog:FIV45_17100 or pgi:PG_0011

2. Phosphoenolpyruvate:Udp-N-Acetyl-D-Glucosamine 1-Carboxyvinyl-Transferase, EC 2.5.1.7
   UDP-N-acetylglucosamine + Phosphoenolpyruvate → UDP-N-acetylglucosamine enolpyruvate + Phosphate  (cytosol)
   Genes: pgi:PG_1366 or micg:GJV80_06325

3. UDP-N-acetylmuramate:NADP+ oxidoreductase, EC 1.1.1.158, 1.3.1.98
   NADP + UDP-MurNAc ⇌ NADPH + H+ + UDP-N-acetylglucosamine enolpyruvate  (cytosol)
   Genes: pgi:PG_1342

4. UDP-N-acetylmuramate:NADP+ oxidoreductase, EC 1.1.1.158, 1.3.1.98
   UDP-MurNAc + NAD ⇌ NADH + H+ + UDP-N-acetylglucosamine enolpyruvate  (cytosol)
   Genes: pgi:PG_1342

5. N-Acetylmuramate 6-Phosphate Hydro-Lyase (N-Acetyl-D-Glucosamine 6-Phosphate Forming), EC 4.2.1.126
   2-acetamido-3-O-[(1R)-1-carboxylatoethyl]-2-deoxy-6-O-phosphonato-beta-D-glucopyranose + H2O ⇌ D-Lactate + N-Acetyl-D-glucosamine 6-phosphate  (cytosol)
   Genes: pgi:PG_1099

6. Atp:D-Glucosamine 6-Phosphotransferase, EC 2.7.1.1, 2.7.1.8
   GLUM + ATP ⇌ D-Glucosamine phosphate + ADP + H+  (cytosol)
   Genes: pgi:PG_1100

7. D-Glucosamine-6-Phosphate Aminohydrolase (Ketol Isomerizing), EC 3.5.99.6
   H2O + D-Glucosamine phosphate ⇌ NH3 + 6-O-phosphonato-beta-D-fructofuranose  (cytosol)
   Genes: pgn:PGN_0606 or pgi:PG_0803

8. Udp-4-Deoxy-4-Formamido-L-Arabinose:Undecaprenyl-Phosphate 4-Deoxy-4-Formamido-L-Arabinosyltransferase, EC 2.4.2.-, 2.7.8.30
   UDP-L-Ara4FN + H+ + Undecaprenylphosphate ⇌ Undecaprenyl phosphate alpha-L-Ara4FN + UDP  (cytosol)
   Genes: dao:Desac_2864

9. UDP-N-acetyl-D-glucosamine 2-epimerase, EC 5.1.3.14
   UDP-N-acetylglucosamine ⇌ UDP-N-acetyl-D-mannosamine  (cytosol)
   Genes: pgi:PG_0120

10. UDP-N-acetyl-D-mannosamine:NAD+ 1-oxidoreductase, EC 1.1.1.-, 1.1.1.336
   H2O + 2 NAD + UDP-N-acetyl-D-mannosamine ⇌ UDP-N-acetyl-D-mannosaminouronate + 2 NADH + 3 H+  (cytosol)
   Genes: pgi:PG_0108

11. Udp-N-Acetylglucosamine Hydro-Lyase (Inverting; Udp-2-Acetamido-2,6-Dideoxy-Beta-L-Arabino-Hexos-4-Ulose-Forming), EC 4.2.1.115
   UDP-N-acetylglucosamine → UDP-2-acetamido-2,6-dideoxy-beta-L-arabino-4-hexulose + H2O  (cytosol)
   Genes: dal:Dalk_0626

12. rxn04703, EC 1.1.1.-
   H2O + 2 NAD + UDP-N-acetyl-D-galactosamine ⇌ UDP-N-acetyl-D-galactosaminuronic acid + 2 NADH + 3 H+  (cytosol)
   Genes: pgi:PG_1277

Subsystem: Amino sugar and nucleotide sugar metabolism